Gut microbiome atlas model msp_0655: Nicotinate and nicotinamide metabolism
Organism: [Ruminococcus] sp. 2789STDY5608817 / [Eubacterium] sp. 2789STDY5834872 (metagenomic species pangenome msp_0655)
18 reactions.
The model file names no subsystems; reactions are grouped by the subsystem or pathway that their identifiers have in BiGG, VMH, KEGG or MetaCyc, so a group may be only a fragment of its pathway.

reaction | equation | compartment | EC | gene rule | PMID
NAD+ phosphohydrolase | H2O + NAD -> AMP + Nicotinamide ribonucleotide | cytosol | 3.6.1.22, 3.6.1.9 | - | -
ATP:nicotinamide-nucleotide adenylyltransferase | ATP + Nicotinamide ribonucleotide <-> NAD + PPi | cytosol | 2.7.7.1, 2.7.7.18 | - | -
Nicotinamide-D-ribonucleotide amidohydrolase | H2O + Nicotinamide ribonucleotide -> NH3 + Nicotinate ribonucleotide | cytosol | 3.5.1.42 | - | -
Nicotinate D-ribonucleotide:pyrophosphate phosphoribosyltransferase | PPi + Nicotinate ribonucleotide <-> H+ + PRPP + Niacin | cytosol | 2.4.2.11 | - | -
Nicotinate-nucleotide:pyrophosphate phosphoribosyltransferase | CO2 + PPi + Nicotinate ribonucleotide <-> 2 H+ + PRPP + Quinolinate | cytosol | 2.4.2.19 | - | -
Nicotinate D-ribonucleoside:orthophosphate ribosyltransferase | Phosphate + Nicotinate D-ribonucleoside <-> Niacin + Ribose 1-phosphate | cytosol | 2.4.2.1 | - | -
N-Ribosylnicotinamide:orthophosphate ribosyltransferase | Phosphate + N-Ribosylnicotinamide <-> Nicotinamide + Ribose 1-phosphate | cytosol | 2.4.2.1 | - | -
Nicotinamide amidohydrolase | H2O + Nicotinamide -> NH3 + Niacin | cytosol | 3.5.1.19 | - | -
ATP:nicotinamide-nucleotide adenylyltransferase | ATP + Nicotinate ribonucleotide <-> PPi + Deamido-NAD | cytosol | 2.7.7.1, 2.7.7.18 | - | -
Deamino-NAD+:ammonia ligase (AMP-forming) | ATP + NH3 + Deamido-NAD -> NAD + PPi + AMP | cytosol | 6.3.1.5 | - | -
Deamido-NAD+:L-glutamine amido-ligase (AMP-forming) | H2O + ATP + L-Glutamine + Deamido-NAD -> NAD + PPi + AMP + L-Glutamate | cytosol | 6.3.5.1 | - | -
Deamino-NAD+ nucleotidohydrolase | H2O + Deamido-NAD -> AMP + Nicotinate ribonucleotide | cytosol | 3.6.1.9, 3.6.1.22 | - | -
Nicotinate D-ribonucleotide phosphohydrolase | H2O + Nicotinate ribonucleotide -> Phosphate + H+ + Nicotinate D-ribonucleoside | cytosol | 3.1.3.5 | - | -
Nicotinamide ribonucleotide phosphohydrolase | H2O + Nicotinamide ribonucleotide -> Phosphate + H+ + N-Ribosylnicotinamide | cytosol | 3.1.3.5 | - | -
ATP:NAD+ 2'-phosphotransferase | ATP + NAD -> NADP + ADP | cytosol | 2.7.1.23 | - | -
L-aspartate oxidase | O2 + L-Aspartate -> H2O2 + H+ + Iminoaspartate | cytosol | 1.4.3.16 | - | -
quinolinate synthase | Glycerone-phosphate + Iminoaspartate -> 2 H2O + Phosphate + H+ + Quinolinate | cytosol | 2.5.1.72 | - | -
2,3-Dimethylmalate hydro-lyase | 2,3-Dimethylmalate <-> H2O + Dimethylmaleic acid | cytosol | 4.2.1.85 | - | -